One subsystem of Gut microbiome atlas model msp_0800, a genome-scale metabolic model of Eggerthella sp. 51 9 & CAG:209 (metagenomic species pangenome msp_0800): 11 reactions.
The model file names no subsystems; reactions are grouped by the subsystem or pathway that their identifiers have in BiGG, VMH, KEGG or MetaCyc, so a group may be only a fragment of its pathway.

reaction | equation | compartment | EC | gene rule | PMID
2,5-dioxopentanoate:NADP+ 5-oxidoreductase | H2O + NADP + 2,5-Dioxopentanoate → NADPH + 2-Oxoglutarate + 2 H+ | cytosol | 1.2.1.26 | - | -
UTP:alpha-D-glucose-1-phosphate uridylyltransferase | UTP + Glucose-1-phosphate ⇌ PPi + UDP-glucose | cytosol | 2.7.7.9 | - | -
UDPglucose:NAD+ oxidoreductase | H2O + 2 NAD + UDP-glucose → 2 NADH + 3 H+ + UDPglucuronate | cytosol | 1.1.1.22 | - | -
D-Xylose ketol-isomerase | Xylose ⇌ D-Lyxulose | cytosol | 5.3.1.5 | - | -
ATP:D-xylulose 5-phosphotransferase | ATP + D-Lyxulose → ADP + D-Xylulose5-phosphate | cytosol | 2.7.1.17 | - | -
ATP:D-ribulose 5-phosphotransferase | ATP + D-Ribulose → ADP + D-Ribulose5-phosphate | cytosol | 2.7.1.16, 2.7.1.47 | - | -
2-Dehydro-3-deoxy-D-gluconate:NAD+ 5-oxidoreductase | NADH + H+ + 2,5-Diketo-3-deoxy-D-gluconate → NAD + 2-keto-3-deoxygluconate | cytosol | 1.1.1.125, 1.1.1.127 | - | -
ATP:L-rhamnulose 1-phosphotransferase | ATP + L-Lyxulose ⇌ ADP + L-Xylulose 1-phosphate | cytosol | 2.7.1.5 | - | -
L-Xylulose 1-phosphate lactaldehyde-lyase | L-Xylulose 1-phosphate → Glycerone-phosphate + Glycolaldehyde | cytosol | 4.1.2.19 | - | -
ATP:L-ribulose 5-phosphotransferase | ATP + L-Ribulose → ADP + L-ribulose-5-phosphate | cytosol | 2.7.1.16 | - | -
beta-D-Glucuronoside glucuronosohydrolase | H2O + Glucuronide → Alcohol + Glucuronate | cytosol | 3.2.1.31 | - | -

Subsystem: Pentose and glucuronate interconversions